One subsystem of 1261061.4 (emmamglass/bacterialvaginosis_interactions), a genome-scale metabolic model of Gardnerella pickettii JCP7719: 4 reactions and 2 genes.
The model file names no subsystems; reactions are grouped by the subsystem or pathway that their identifiers have in BiGG, VMH, KEGG or MetaCyc, so a group may be only a fragment of its pathway.
Identifiers like gvg:HMPREF0421_20841 are KEGG genes, often of other species, which seem to stand in for this genome's matching genes.

- 2-Phenyl-1,3-propanediol monocarbamate + NAD ⇌ 3-Carbamoyl-2-phenylpropionaldehyde + NADH + H+ in the cytosol. 2-phenyl-1,3-propanediol monocarbamate:NAD+ oxidoreductase (EC 1.1.1.1), encoded by gvg:HMPREF0421_20841.
- 4-Hydroxy-5-phenyltetrahydro-1,3-oxazin-2-one + NAD → 5-Phenyl-1,3-oxazinane-2,4-dione + NADH + H+ in the cytosol. 4-hydroxy-5-phenyltetrahydro-1,3-oxazin-2-one:NAD+ oxidoreductase (EC 1.1.1.1), encoded by gvg:HMPREF0421_20841.
- Aldophosphamide + NADH + H+ ⇌ Alcophosphamide + NAD in the cytosol. alcophosphamide:NAD+ oxidoreductase (EC 1.1.1.1), encoded by gvg:HMPREF0421_20841.
- GSH + Aldophosphamide ⇌ 4-Glutathionyl cyclophosphamide + H2O in the cytosol. 4-Glutathionyl Cyclophosphamide Hydrolase (EC 2.5.1.18), encoded by abs:AZOBR_p1130155.

Subsystem: Drug metabolism - cytochrome P450